phenylpropanoid biosynthesis in an organism or community that the file does not name
Subsystem of 382_genome (pavan-kumar-s/community_modelling), a genome-scale metabolic model of an organism or community that the file does not name. It holds 7 reactions and 2 genes.

1. Ferulate:CoA ligase (AMP-forming) (rxn01571_c0), EC 6.2.1.34
   ATP + CoA + Ferulate -> PPi + H+ + AMP + Feruloyl-CoA  (cytosol)
   Genes: NODE_1_271583_273154
   KEGG R02194; MetaNetX MNXR99582

2. coniferyl alcohol:NADP+ oxidoreductase (rxn01887_c0), EC 1.1.1.195
   NADP + Coniferol <-> H+ + NADPH + Ferulaldehyde  (cytosol)
   Genes: NODE_1_3648594_3649631
   KEGG R02593; MetaNetX MNXR107603

3. cinnamyl-alcohol:NADP+ oxidoreductase (rxn02189_c0), EC 1.1.1.195
   H+ + NADPH + Cinnamaldehyde <-> NADP + Styrylcarbinol  (cytosol)
   Genes: NODE_1_3648594_3649631
   KEGG R03054; MetaNetX MNXR107916

4. Sinapyl alcohol:NADP+ oxidoreductase (rxn02758_c0), EC 1.1.1.195
   H+ + NADPH + Sinapaldehyde <-> NADP + Sinapyl alcohol  (cytosol)
   Genes: NODE_1_3648594_3649631
   KEGG R03918; MetaNetX MNXR108526

5. 4-Coumaryl alcohol:NADP+ oxidoreductase (rxn02814_c0), EC 1.1.1.195
   H+ + NADPH + p-Coumaraldehyde <-> NADP + p-Coumaryl alcohol  (cytosol)
   Genes: NODE_1_3648594_3649631

6. cinnamyl-alcohol:NADP+ oxidoreductase (rxn04424_c0), EC 1.1.1.195
   H+ + NADPH + 5-Hydroxyconiferaldehyde <-> NADP + 5-Hydroxyconiferyl alcohol  (cytosol)
   Genes: NODE_1_3648594_3649631
   KEGG R06570; MetaNetX MNXR110357

7. cinnamyl-alcohol:NADP+ oxidoreductase (rxn04425_c0), EC 1.1.1.195
   H+ + NADPH + Caffeyl aldehyde <-> NADP + Caffeyl alcohol  (cytosol)
   Genes: NODE_1_3648594_3649631

Genes: NODE_1_271583_273154, NODE_1_3648594_3649631